Glycerophospholipid metabolism in an organism or community that the file does not name
Subsystem of LF_bin_28_pep (JianfengLiu1/Biohydrogen_GEMs_iMeta), a genome-scale metabolic model of an organism or community that the file does not name. It holds 51 reactions and 4 genes.
The model file names no subsystems; reactions are grouped by the subsystem or pathway that their identifiers have in BiGG, VMH, KEGG or MetaCyc, so a group may be only a fragment of its pathway.

- 2-Acyl-sn-glycero-3-phosphoethanolamine (n-C12:0) + ATP + Dodecanoate (n-C12:0) → AMP + Phosphatidylethanolamine (didodecanoyl, n-C12:0) + Diphosphate in the cytosol. 2-acyl-glycerophospho-ethanolamine acyltransferase (n-C12:0), encoded by LF_bin_28_GM001091. MetaNetX MNXR94757.
- 2-Acyl-sn-glycero-3-phosphoethanolamine (n-C14:0) + ATP + Tetradecanoate (n-C14:0) → AMP + Phosphatidylethanolamine (ditetradecanoyl, n-C14:0) + Diphosphate in the cytosol. 2-acyl-glycerophospho-ethanolamine acyltransferase (n-C14:0), encoded by LF_bin_28_GM001091. MetaNetX MNXR94758.
- 2-Acyl-sn-glycero-3-phosphoethanolamine (n-C14:1) + ATP + Tetradecenoate (n-C14:1) → AMP + Phosphatidylethanolamine (ditetradec-7-enoyl, n-C14:1) + Diphosphate in the cytosol. 2-acyl-glycerophospho-ethanolamine acyltransferase (n-C14:1), encoded by LF_bin_28_GM001091. MetaNetX MNXR94759.
- 2-Acyl-sn-glycero-3-phosphoethanolamine (n-C16:0) + ATP + Hexadecanoate (n-C16:0) → AMP + Phosphatidylethanolamine (dihexadecanoyl, n-C16:0) + Diphosphate in the cytosol. 2-acyl-glycerophospho-ethanolamine acyltransferase (n-C16:0) (EC 2.3.1.40), encoded by LF_bin_28_GM001091. MetaNetX MNXR94760.
- 2-Acyl-sn-glycero-3-phosphoethanolamine (n-C16:1) + ATP + Hexadecenoate (n-C16:1) → AMP + Phosphatidylethanolamine (dihexadec-9enoyl, n-C16:1) + Diphosphate in the cytosol. 2-acyl-glycerophospho-ethanolamine acyltransferase (n-C16:1), encoded by LF_bin_28_GM001091. MetaNetX MNXR94761.
- 2-Acyl-sn-glycero-3-phosphoethanolamine (n-C18:0) + ATP + Octadecanoate (n-C18:0) → AMP + Phosphatidylethanolamine (dioctadecanoyl, n-C18:0) + Diphosphate in the cytosol. 2-acyl-glycerophospho-ethanolamine acyltransferase (n-C18:0) (EC 2.3.1.40), encoded by LF_bin_28_GM001091. MetaNetX MNXR94762.
- 2-Acyl-sn-glycero-3-phosphoethanolamine (n-C18:1) + ATP + Octadecenoate (n-C18:1) → AMP + Phosphatidylethanolamine (dioctadec-11-enoyl, n-C18:1) + Diphosphate in the cytosol. 2-acyl-glycerophospho-ethanolamine acyltransferase (n-C18:1), encoded by LF_bin_28_GM001091. MetaNetX MNXR94763.
- 2-Acyl-sn-glycero-3-phosphoglycerol (n-C12:0) + ATP + Dodecanoate (n-C12:0) → AMP + Phosphatidylglycerol (didodecanoyl, n-C12:0) + Diphosphate in the cytosol. 2-acyl-glycerophospho-glycerol acyltransferase (n-C12:0), encoded by LF_bin_28_GM001091. MetaNetX MNXR94771.
- 2-Acyl-sn-glycero-3-phosphoglycerol (n-C14:0) + ATP + Tetradecanoate (n-C14:0) → AMP + Phosphatidylglycerol (ditetradecanoyl, n-C14:0) + Diphosphate in the cytosol. 2-acyl-glycerophospho-glycerol acyltransferase (n-C14:0), encoded by LF_bin_28_GM001091. MetaNetX MNXR94772.
- 2-Acyl-sn-glycero-3-phosphoglycerol (n-C14:1) + ATP + Tetradecenoate (n-C14:1) → AMP + Phosphatidylglycerol (ditetradec-7-enoyl, n-C14:1) + Diphosphate in the cytosol. 2-acyl-glycerophospho-glycerol acyltransferase (n-C14:1), encoded by LF_bin_28_GM001091. MetaNetX MNXR94773.
- 2-Acyl-sn-glycero-3-phosphoglycerol (n-C16:0) + ATP + Hexadecanoate (n-C16:0) → AMP + Phosphatidylglycerol (dihexadecanoyl, n-C16:0) + Diphosphate in the cytosol. 2-acyl-glycerophospho-glycerol acyltransferase (n-C16:0), encoded by LF_bin_28_GM001091. MetaNetX MNXR94774.
- 2-Acyl-sn-glycero-3-phosphoglycerol (n-C16:1) + ATP + Hexadecenoate (n-C16:1) → AMP + Phosphatidylglycerol (dihexadec-9-enoyl, n-C16:1) + Diphosphate in the cytosol. 2-acyl-glycerophospho-glycerol acyltransferase (n-C16:1), encoded by LF_bin_28_GM001091. MetaNetX MNXR94775.
- 2-Acyl-sn-glycero-3-phosphoglycerol (n-C18:0) + ATP + Octadecanoate (n-C18:0) → AMP + Phosphatidylglycerol (dioctadecanoyl, n-C18:0) + Diphosphate in the cytosol. 2-acyl-glycerophospho-glycerol acyltransferase (n-C18:0), encoded by LF_bin_28_GM001091. MetaNetX MNXR94776.
- 2-Acyl-sn-glycero-3-phosphoglycerol (n-C18:1) + ATP + Octadecenoate (n-C18:1) → AMP + Phosphatidylglycerol (dioctadec-11-enoyl, n-C18:1) + Diphosphate in the cytosol. 2-acyl-glycerophospho-glycerol acyltransferase (n-C18:1), encoded by LF_bin_28_GM001091. MetaNetX MNXR94777.
- 1,2-Diacyl-sn-glycerol (didodecanoyl, n-C12:0) + ATP → ADP + H+ + 1,2-didodecanoyl-sn-glycerol 3-phosphate in the cytosol. Diacylglycerol kinase (n-C12:0), no gene assigned. MetaNetX MNXR97091.
- CTP + H+ + 1,2-didodecanoyl-sn-glycerol 3-phosphate → CDP-1,2-didodecanoylglycerol + Diphosphate in the cytosol. CDP-diacylglycerol synthetase (n-C12:0) (EC 2.7.7.41), encoded by LF_bin_28_GM001030. MetaNetX MNXR97154.
- CDP-1,2-didodecanoylglycerol + Glycerol 3-phosphate → CMP + H+ + Phosphatidylglycerophosphate (didodecanoyl, n-C12:0) in the cytosol. Phosphatidylglycerol synthase (n-C12:0) (EC 2.7.8.5), no gene assigned. MetaNetX MNXR102589.
- CDP-1,2-didodecanoylglycerol + L-Serine → CMP + H+ + Phosphatidylserine (didodecanoyl, n-C12:0) in the cytosol. Phosphatidylserine syntase (n-C12:0) (EC 2.7.8.8), no gene assigned. MetaNetX MNXR103266.
- H+ + Phosphatidylserine (didodecanoyl, n-C12:0) → CO2 + Phosphatidylethanolamine (didodecanoyl, n-C12:0) in the cytosol. Phosphatidylserine decarboxylase (n-C12:0) (EC 4.1.1.65), encoded by LF_bin_28_GM000273. MetaNetX MNXR103229.
- 1,2-Diacyl-sn-glycerol (ditetradecanoyl, n-C14:0) + ATP → ADP + H+ + 1,2-ditetradecanoyl-sn-glycerol 3-phosphate in the cytosol. Diacylglycerol kinase (n-C14:0), no gene assigned. MetaNetX MNXR97092.
- CTP + H+ + 1,2-ditetradecanoyl-sn-glycerol 3-phosphate → CDP-1,2-ditetradecanoylglycerol + Diphosphate in the cytosol. CDP-diacylglycerol synthetase (n-C14:0) (EC 2.7.7.41), encoded by LF_bin_28_GM001030. MetaNetX MNXR97155.
- CDP-1,2-ditetradecanoylglycerol + Glycerol 3-phosphate → CMP + H+ + Phosphatidylglycerophosphate (ditetradecanoyl, n-C14:0) in the cytosol. Phosphatidylglycerol synthase (n-C14:0), no gene assigned. MetaNetX MNXR102590.
- Dihydroxyacetone phosphate + H+ + NADH ⇌ Glycerol 3-phosphate + NAD+ in the cytosol. Glycerol 3 phosphate dehydrogenase  NAD (EC 1.1.1.8, 1.1.1.94), encoded by LF_bin_28_GM000257. Rhea 11092, 11093; KEGG R00842; MetaNetX MNXR99876.
- Dodecanoyl-ACP (n-C12:0ACP) + Glycerol 3-phosphate → 1-dodecanoyl-sn-glycerol 3-phosphate + Acyl carrier protein in the cytosol. Glycerol-3-phosphate acyltransferase (C12:0) (EC 2.3.1.15), no gene assigned. MetaNetX MNXR99854.
- 1-dodecanoyl-sn-glycerol 3-phosphate + Dodecanoyl-ACP (n-C12:0ACP) → Acyl carrier protein + 1,2-didodecanoyl-sn-glycerol 3-phosphate in the cytosol. 1-tetradecanoyl-sn-glycerol 3-phosphate O-acyltransferase (n-C12:0) (EC 2.3.1.51), no gene assigned. MetaNetX MNXR95558.
- H2O + Phosphatidylglycerophosphate (didodecanoyl, n-C12:0) → Phosphatidylglycerol (didodecanoyl, n-C12:0) + Phosphate in the periplasm. Phosphatidylglycerol phosphate phosphatase (periplasm, n-C14:0) (EC 3.1.3.27), no gene assigned. MetaNetX MNXR102560.
- 2 Phosphatidylglycerol (didodecanoyl, n-C12:0) ⇌ Cardiolipin (tetradodecanoyl, n-C12:0) + Glycerol in the periplasm. Cardiolipin synthase (periplasmic, n-C12:0), no gene assigned. MetaNetX MNXR96781.
- Cardiolipin (tetradodecanoyl, n-C12:0) + H2O → H+ + 1,2-didodecanoyl-sn-glycerol 3-phosphate + Phosphatidylglycerol (didodecanoyl, n-C12:0) in the periplasm. Cardiolipin hydrolase (periplasm, n-C12:0), no gene assigned. MetaNetX MNXR96774.
- H2O + 1,2-didodecanoyl-sn-glycerol 3-phosphate → 1,2-Diacyl-sn-glycerol (didodecanoyl, n-C12:0) + Phosphate in the periplasm. Phosphatidate phosphatase (periplasmic, n-C12:0), no gene assigned. MetaNetX MNXR102347.
- H2O + Phosphatidylglycerol (didodecanoyl, n-C12:0) → 2-Acyl-sn-glycero-3-phosphoglycerol (n-C12:0) + Dodecanoate (n-C12:0) + H+ in the periplasm. Phospholipase A1 (phosphatidylglycerol, n-C12:0) (periplasm), no gene assigned. MetaNetX MNXR102981.
- 2 Phosphatidylglycerol (ditetradecanoyl, n-C14:0) ⇌ Cardiolipin (tetratetradecanoyl, n-C14:0) + Glycerol in the periplasm. Cardiolipin synthase (periplasmic, n-C14:0), no gene assigned. MetaNetX MNXR96782.
- Cardiolipin (tetratetradecanoyl, n-C14:0) + H2O → H+ + 1,2-ditetradecanoyl-sn-glycerol 3-phosphate + Phosphatidylglycerol (ditetradecanoyl, n-C14:0) in the periplasm. Cardiolipin hydrolase (periplasm, n-C14:0), no gene assigned. MetaNetX MNXR96775.
- H2O + 1,2-ditetradecanoyl-sn-glycerol 3-phosphate → 1,2-Diacyl-sn-glycerol (ditetradecanoyl, n-C14:0) + Phosphate in the periplasm. Phosphatidate phosphatase (periplasmic, n-C14:0), no gene assigned. MetaNetX MNXR102348.
- H2O + Phosphatidylglycerol (ditetradecanoyl, n-C14:0) → 2-Acyl-sn-glycero-3-phosphoglycerol (n-C14:0) + H+ + Tetradecanoate (n-C14:0) in the periplasm. Phospholipase A1 (phosphatidylglycerol, n-C14:0) (periplasm), no gene assigned. MetaNetX MNXR102982.
- H2O + Phosphatidylglycerophosphate (ditetradecanoyl, n-C14:0) → Phosphatidylglycerol (ditetradecanoyl, n-C14:0) + Phosphate in the periplasm. Phosphatidylglycerol phosphate phosphatase (periplasm, n-C14:0), no gene assigned. MetaNetX MNXR102561.
- H2O + Phosphatidylethanolamine (didodecanoyl, n-C12:0) → 2-Acyl-sn-glycero-3-phosphoethanolamine (n-C12:0) + Dodecanoate (n-C12:0) + H+ in the periplasm. Phospholipase A1 (phosphatidylethanolamine, n-C12:0) (periplasm), no gene assigned. MetaNetX MNXR102974.
- H2O + Phosphatidylethanolamine (ditetradecanoyl, n-C14:0) → 2-Acyl-sn-glycero-3-phosphoethanolamine (n-C14:0) + H+ + Tetradecanoate (n-C14:0) in the periplasm. Phospholipase A1 (phosphatidylethanolamine, n-C14:0) (periplasm), no gene assigned. MetaNetX MNXR102975.
- H2O + Phosphatidylethanolamine (ditetradec-7-enoyl, n-C14:1) → 2-Acyl-sn-glycero-3-phosphoethanolamine (n-C14:1) + H+ + Tetradecenoate (n-C14:1) in the periplasm. Phospholipase A1 (phosphatidylethanolamine, n-C14:1) (periplasm), no gene assigned. MetaNetX MNXR102976.
- H2O + Phosphatidylethanolamine (dihexadecanoyl, n-C16:0) → 2-Acyl-sn-glycero-3-phosphoethanolamine (n-C16:0) + H+ + Hexadecanoate (n-C16:0) in the periplasm. Phospholipase A1 (phosphatidylethanolamine, n-C16:0) (periplasm) (EC 3.1.1.32), no gene assigned. MetaNetX MNXR102977.
- H2O + Phosphatidylethanolamine (dihexadec-9enoyl, n-C16:1) → 2-Acyl-sn-glycero-3-phosphoethanolamine (n-C16:1) + H+ + Hexadecenoate (n-C16:1) in the periplasm. Phospholipase A1 (phosphatidylethanolamine, n-C16:1) (periplasm), no gene assigned. MetaNetX MNXR102978.
- H2O + Phosphatidylethanolamine (dioctadecanoyl, n-C18:0) → 2-Acyl-sn-glycero-3-phosphoethanolamine (n-C18:0) + H+ + Octadecanoate (n-C18:0) in the periplasm. Phospholipase A1 (phosphatidylethanolamine, n-C18:0) (periplasm) (EC 3.1.1.32), no gene assigned. MetaNetX MNXR102979.
- H2O + Phosphatidylethanolamine (dioctadec-11-enoyl, n-C18:1) → 2-Acyl-sn-glycero-3-phosphoethanolamine (n-C18:1) + H+ + Octadecenoate (n-C18:1) in the periplasm. Phospholipase A1 (phosphatidylethanolamine, n-C18:1) (periplasm), no gene assigned. MetaNetX MNXR102980.
- H2O + Phosphatidylglycerol (ditetradec-7-enoyl, n-C14:1) → 2-Acyl-sn-glycero-3-phosphoglycerol (n-C14:1) + H+ + Tetradecenoate (n-C14:1) in the periplasm. Phospholipase A1 (phosphatidylglycerol, n-C14:1) (periplasm), no gene assigned. MetaNetX MNXR102983.
- H2O + Phosphatidylglycerol (dihexadecanoyl, n-C16:0) → 2-Acyl-sn-glycero-3-phosphoglycerol (n-C16:0) + H+ + Hexadecanoate (n-C16:0) in the periplasm. Phospholipase A1 (phosphatidylglycerol, n-C16:0) (periplasm), no gene assigned. MetaNetX MNXR102984.
- H2O + Phosphatidylglycerol (dihexadec-9-enoyl, n-C16:1) → 2-Acyl-sn-glycero-3-phosphoglycerol (n-C16:1) + H+ + Hexadecenoate (n-C16:1) in the periplasm. Phospholipase A1 (phosphatidylglycerol, n-C16:1) (periplasm), no gene assigned. MetaNetX MNXR102985.
- H2O + Phosphatidylglycerol (dioctadecanoyl, n-C18:0) → 2-Acyl-sn-glycero-3-phosphoglycerol (n-C18:0) + H+ + Octadecanoate (n-C18:0) in the periplasm. Phospholipase A1 (phosphatidylglycerol, n-C18:0) (periplasm), no gene assigned. MetaNetX MNXR102986.
- H2O + Phosphatidylglycerol (dioctadec-11-enoyl, n-C18:1) → 2-Acyl-sn-glycero-3-phosphoglycerol (n-C18:1) + H+ + Octadecenoate (n-C18:1) in the periplasm. Phospholipase A1 (phosphatidylglycerol, n-C18:1) (periplasm), no gene assigned. MetaNetX MNXR102987.
- H2O + Phosphatidylethanolamine (didodecanoyl, n-C12:0) → 1-Acyl-sn-glycero-3-phosphoethanolamine (n-C12:0) + Dodecanoate (n-C12:0) + H+ in the periplasm. Phospholipase A2 (phosphatidylethanolamine, n-C12:0) (periplasm), no gene assigned. MetaNetX MNXR102996.
- 1-Acyl-sn-glycero-3-phosphoethanolamine (n-C12:0) + H2O → Dodecanoate (n-C12:0) + Sn-Glycero-3-phosphoethanolamine + H+ in the periplasm. Lysophospholipase L1 (2-acylglycerophosphoethanolamine, n-C12:0) (periplasm), no gene assigned. MetaNetX MNXR101148.
- CDP-1,2-dihexadecanoylglycerol + H2O → CMP + 2 H+ + 1,2-dihexadecanoyl-sn-glycerol 3-phosphate in the cytosol. CDP-Diacylglycerol pyrophostatase (n-C16:0) (EC 3.6.1.26), no gene assigned. MetaNetX MNXR96503.
- CTP + H+ + 1,2-dihexadecanoyl-sn-glycerol 3-phosphate → CDP-1,2-dihexadecanoylglycerol + Diphosphate in the cytosol. CDP-diacylglycerol synthetase (n-C16:0) (EC 2.7.7.41), encoded by LF_bin_28_GM001030. MetaNetX MNXR97157.